# Cardiolipin Biosynthesis CL(i-15:0/i-20:0/24:0/24:0) (PW557238)

Organism: Mus musculus
Category: Metabolic
Propagated by homology from PW502483

## Description
Cardiolipin (CL) is an important component of the inner mitochondrial membrane where it constitutes about 20% of the total lipid composition. It is essential for the optimal function of numerous enzymes that are involved in mitochondrial energy metabolism (Wikipedia). Cardiolipin biosynthesis occurs mainly in the mitochondria, but there also exists an alternative synthesis route for CDP-diacylglycerol that takes place in the endoplasmic reticulum. This second route may supplement this pathway. All membrane-localized enzymes are coloured dark green in the image. First, dihydroxyacetone phosphate (or glycerone phosphate) from glycolysis is used by the cytosolic enzyme glycerol-3-phosphate dehydrogenase [NAD(+)] to synthesize sn-glycerol 3-phosphate. Second, the mitochondrial outer membrane enzyme glycerol-3-phosphate acyltransferase esterifies an acyl-group to the sn-1 position of sn-glycerol 3-phosphate to form 1-acyl-sn-glycerol 3-phosphate (lysophosphatidic acid or LPA). Third, the enzyme 1-acyl-sn-glycerol-3-phosphate acyltransferase converts LPA into phosphatidic acid (PA or 1,2-diacyl-sn-glycerol 3-phosphate) by esterifying an acyl-group to the sn-2 position of the glycerol backbone. PA is then transferred to the inner mitochondrial membrane to continue cardiolipin synthesis. Fourth, magnesium-dependent phosphatidate cytidylyltransferase catalyzes the conversion of PA into CDP-diacylglycerol. Fifth, CDP-diacylglycerol--glycerol-3-phosphate 3-phosphatidyltransferase synthesizes phosphatidylglycerophosphate (PGP). Sixth, phosphatidylglycerophosphatase and protein-tyrosine phosphatase dephosphorylates PGP to form phosphatidylglycerol (PG). Last, cardiolipin synthase catalyzes the synthesis of cardiolipin by transferring a phosphatidyl group from a second CDP-diacylglycerol to PG. It requires a divalent metal cation cofactor.

## Proteins
Glycerol-3-phosphate dehydrogenase [NAD(+)], cytoplasmic (Gpd1, P13707); Glycerol-3-phosphate dehydrogenase [NAD(+)], cytoplasmic (Gpd1, Q5DTS5); 1-Acyl-sn-glycerol-3-phosphate acyltransferase epsilon (Agpat5, Q9D1E8); 1-acyl-sn-glycerol-3-phosphate acyltransferase epsilon (Agpat5, Q8CGN6); Phosphatidate cytidylyltransferase 2 (Cds2, Q99L43); Phosphatidate cytidylyltransferase 2 (Cds2, Q6NSU1); CDP-diacylglycerol--glycerol-3-phosphate 3-phosphatidyltransferase, mitochondrial (Pgs1, Q8BHF7); CDP-diacylglycerol--glycerol-3-phosphate 3-phosphatidyltransferase, mitochondrial (Pgs1, Q8R4R7); Phosphatidylglycerophosphatase and protein-tyrosine phosphatase 1 (Ptpmt1, Q66GT5); Phosphatidylglycerophosphatase and protein-tyrosine phosphatase 1 (Ptpmt1, Q9D622); Glycerol-3-phosphate acyltransferase; Cardiolipin synthase

## Genes in the diagram
Gpam, Crls1

## Metabolites
CDP-DG(24:0/24:0); CDP-DG(i-15:0/i-20:0); Coenzyme A; Cytidine monophosphate; Cytidine triphosphate; Dihydroxyacetone phosphate; Glycerol 3-phosphate; Hydrogen Ion; Isoeicosanoyl-CoA; Isopentadecanoyl-CoA; LysoPA(i-15:0/0:0); NAD; NADH; PG(16:0/16:0); Phosphate; Pyrophosphate; Water

## Reactions among these elements
1. Dihydroxyacetone phosphate + NADH => Glycerol 3-phosphate + NAD; catalysed by Glycerol-3-phosphate dehydrogenase [NAD(+)], cytoplasmic (Gpd1)
2. Isopentadecanoyl-CoA + Glycerol 3-phosphate => Coenzyme A + LysoPA(i-15:0/0:0); catalysed by Glycerol-3-phosphate acyltransferase